Valine, leucine and isoleucine degradation in Haemophilus influenzae PittEE
Subsystem of 374930.9 (emmamglass/PATHGENN), a genome-scale metabolic model of Haemophilus influenzae PittEE. It holds 11 reactions and 4 genes.
The model file names no subsystems; reactions are grouped by the subsystem or pathway that their identifiers have in BiGG, VMH, KEGG or MetaCyc, so a group may be only a fragment of its pathway.
Identifiers like dex:HWD60_13890 are KEGG genes, often of other species, which seem to stand in for this genome's matching genes.

reaction | equation | compartment | EC | gene rule | PMID
(S)-3-Hydroxyisobutyryl-CoA hydro-lyase | Methacrylyl-CoA + H2O ⇌ (S)-3-Hydroxyisobutyryl-CoA | cytosol | 4.2.1.17 | dex:HWD60_13890 | -
Unsaturated Acyl-Coa Hydratase | 2-methyl-3-hydroxy-butyryl-CoA ⇌ Tiglyl-CoA + H2O | cytosol | 4.2.1.17 | dex:HWD60_13890 | -
Valine Transaminase | 2-Oxoglutarate + L-Valine ⇌ L-Glutamate + 3-Methyl-2-oxobutanoate | cytosol | 2.6.1.42, 2.6.1.6 | hip:CGSHiEE_06075 | -
Isoleucine Transaminase | L-Isoleucine + 2-Oxoglutarate ⇌ L-Glutamate + 3MOP | cytosol | 2.6.1.42 | hip:CGSHiEE_06075 | -
BRANCHED-CHAINAMINOTRANSFERLEU-RXN | L-Leucine + 2-Oxoglutarate ⇌ L-Glutamate + 4MOP | cytosol | 2.6.1.42, 2.6.1.6, 2.6.1.67 | hip:CGSHiEE_06075 | -
3-methyl-2-oxobutanoate dehydrogenase, 4-Methyl-2-oxopentanoate transforming | 4MOP + TPP + H+ ⇌ 3-Methyl-1-hydroxybutyl-TPP + CO2 | cytosol | 1.2.4.4 | phm:PSMK_10410 | -
3-methyl-2-oxobutanoate dehydrogenase, 3-Methyl-2-oxopentanoate transforming | TPP + H+ + 3MOP ⇌ 2-Methyl-1-hydroxybutyl-TPP + CO2 | cytosol | 1.2.4.4 | phm:PSMK_10410 | -
3-methyl-2-oxobutanoate dehydrogenase | TPP + H+ + 3-Methyl-2-oxobutanoate ⇌ CO2 + 2-Methyl-1-hydroxypropyl-TPP | cytosol | 1.2.4.4 | phm:PSMK_10410 | -
3-methyl-2-oxobutanoate dehydrogenase, 2-Methyl-1-hydroxypropyl-ThPP transforming | 2-Methyl-1-hydroxypropyl-TPP + Lipoamide ⇌ TPP + S-(2-Methylpropionyl)-dihydrolipoamide | cytosol | 1.2.4.4 | phm:PSMK_10410 | -
Isovaleryl-Coa Dehydrogenase | Isovaleryl-CoA + FAD ⇌ FADH2 + Dimethylacryloyl-CoA | cytosol | 1.3.8.4, 1.3.99.10, 1.3.99.3 | hic:NTHIC486_00961 | -
Enoyl-Coa Hydratase, 3-Hydroxyisovaleryl-Coa Forming | Dimethylacryloyl-CoA + H2O ⇌ 3-Hydroxyisovaleryl-CoA | cytosol | 4.2.1.17 | dex:HWD60_13890 | -